Methylglyoxal Metabolism in an organism or community that the file does not name
Subsystem of SRR9205838.asm1 (Gibbons-Lab/2021_microbiome_course_data), a genome-scale metabolic model of an organism or community that the file does not name. It holds 8 reactions and 13 genes.
The model file names no subsystems; reactions are grouped by the subsystem or pathway that their identifiers have in BiGG, VMH, KEGG or MetaCyc, so a group may be only a fragment of its pathway.

reaction | equation | compartment | EC | gene rule | PMID
Aminoacetone:oxygen oxidoreductase(deaminating)(flavin-containing) | Aminoacetone + H2O + O2 => Hydrogen peroxide + Methylglyoxal + Ammonium | cytosol | 1.4.3.21, 1.4.3.4, 1.4.3.6 | - | -
Aldose reductase (methylglyoxal) | H+ + Methylglyoxal + Nicotinamide adenine dinucleotide phosphate - reduced => Acetol cytosol + Nicotinamide adenine dinucleotide phosphate | cytosol | 1.1.1.- | k141_107_16 or k141_107_21 or k141_162_160 or k141_57_18 or k141_60_610 or k141_60_630 or k141_60_632 or k141_7_6 | -
D-Lactaldehyde:NAD+ 1-oxidoreductase | H+ + Methylglyoxal + Nicotinamide adenine dinucleotide - reduced => D-Lactaldehyde + Nicotinamide adenine dinucleotide | cytosol | 1.1.1.78, 1.1.1.79 | k141_162_160 or k141_60_630 | -
Lacaldehyde reductase (R-propane-1,2-diol forming) | H+ + D-Lactaldehyde + Nicotinamide adenine dinucleotide - reduced <=> (R)-Propane-1,2-diol + Nicotinamide adenine dinucleotide | cytosol | 1.1.1.77 | k141_162_160 or k141_57_92 or k141_60_630 | -
L-Lactaldehyde:NADP+ 1-oxidoreductase | H+ + Methylglyoxal + Nicotinamide adenine dinucleotide phosphate - reduced => L-Lactaldehyde + Nicotinamide adenine dinucleotide phosphate | cytosol | 1.1.1.283, 1.2.1.49 | k141_107_21 | -
Lactoylglutathione lyase | Reduced glutathione + Methylglyoxal => (R)-S-Lactoylglutathione | cytosol | 4.4.1.5 | k141_113_59 | -
Hydroxyacylglutathione hydrolase | H2O + (R)-S-Lactoylglutathione => Reduced glutathione + H+ + D-Lactate | cytosol | 3.1.2.6 | k141_107_22 or k141_60_711 | -
Methylglyoxal synthase | Dihydroxyacetone phosphate => Methylglyoxal + Phosphate | cytosol | 4.2.3.3 | k141_134_365 (can also be spontaneous) | -

Genes: k141_107_16, k141_107_21, k141_162_160, k141_57_18, k141_60_610, k141_60_630, k141_60_632, k141_7_6, k141_107_22, k141_60_711, k141_57_92, k141_113_59, k141_134_365